One subsystem of AGORA2 Escherichia coli TW06591, a genome-scale metabolic model of Escherichia coli TW06591, version 2.01: 7 reactions and 9 genes.

1. Sulfate adenyltransferase, EC 2.7.7.4
   ATP + GTP + Water + sulfate → 5-adenylyl sulfate(2-) + GDP + hydrogenphosphate + Diphosphate  (cytosol)
   Genes: ECTW06591_RS09695 and ECTW06591_RS09700

2. Taurine dioxygenase, EC 1.14.11.17
   2-Oxoglutarate + O2 + Taurine → Aminoacetaldehyde + Carbon dioxide + proton + Sulfite + Succinate  (cytosol)
   Genes: ECTW06591_RS24345

3. sulfite reductase (NADPH2), EC 1.8.1.2
   5 proton + 3 Nicotinamide adenine dinucleotide phosphate - reduced + Sulfite → 3 Water + Hydrogen sulfide + 3 Nicotinamide adenine dinucleotide phosphate  (cytosol)
   Genes: 1005515.3.3411_14.peg or 1005515.3.3412_15.peg

4. Thiosulfate Sulfurtransferase, EC 2.8.1.1
   hydrogen cyanide + thiosulfate(2-) ⇌ proton + Sulfite + thiocyanate  (cytosol)
   Genes: ECTW06591_RS06455

5. FMN-dependent monooxygenase taurine
   Reduced FMN + O2 + Taurine → Aminoacetaldehyde + FMN + Water + proton + Sulfite  (cytosol)
   Genes: ECTW06591_RS20840

6. AMP,sulfite:thioredoxin-disulfide oxidoreductase(adenosine-5-phosphosulfate-forming), EC 1.8.4.10
   Water + Phosphoadenosine phosphosulfate + Reduced thioredoxin → AMP + 2 proton + hydrogenphosphate + Sulfite + Oxidized thioredoxin  (cytosol)
   Genes: unknown gene and ECTW06591_RS09645

7. Thioredoxin reductase (EC 1.8.1.9)
   proton + Nicotinamide adenine dinucleotide phosphate - reduced + Oxidized thioredoxin ⇌ Nicotinamide adenine dinucleotide phosphate + Reduced thioredoxin  (cytosol)
   Genes: ECTW06591_RS21260

Genes: ECTW06591_RS09645, ECTW06591_RS09695, ECTW06591_RS09700, 1005515.3.3411_14.peg, 1005515.3.3412_15.peg, ECTW06591_RS24345, ECTW06591_RS20840, ECTW06591_RS06455, ECTW06591_RS21260

Subsystem: Sulfur metabolism